One subsystem of ptrich_4.1 (samseaver/Biochem_Informed_Mechanistic_Gradient_Opt), a genome-scale metabolic model of an organism or community that the file does not name: 6 reactions and 4 genes.
The model file names no subsystems; reactions are grouped by the subsystem or pathway that their identifiers have in BiGG, VMH, KEGG or MetaCyc, so a group may be only a fragment of its pathway.

- Beta-3-hydroxybutyryl-ACPs <=> H2O + Crotonyl-ACPs in the stroma. (3R)-3-hydroxybutanoyl-[acyl-carrier protein] hydro-lyase (but-2-enoyl-[acyl-carrier protein]-forming) (EC 4.2.1.58), encoded by Potri.003G020300 or Potri.001G209900.
- 3-Hydroxy-octanoyl-ACPs <=> H2O + (2E)-Octenoyl-[acp] in the stroma. (3R)-3-hydroxyoctanoyl-[acyl-carrier protein] hydro-lyase (oct-2-enoyl-[acyl-carrier protein]-forming) (EC 4.2.1.59), encoded by Potri.003G020300 or Potri.001G209900.
- NADP + (R)-3-hydroxy-cis-vacc-11-enoyl-[acp] <=> NADPH + H+ + 3-oxo-cis-vaccenoyl-ACPs in the stroma. 3-oxo-cis-vaccenoyl-[acyl-carrier protein] reductase (EC 1.1.1.100), encoded by Potri.010G056100 or Potri.008G178700.
- (R)-3-hydroxy-cis-vacc-11-enoyl-[acp] <=> H2O + a ( 2-trans-11-cis)-octadeca-2,11-dienoyl-[acyl-carrier protein] in the stroma. 3-hydroxy-cis-vaccenoyl-[acyl-carrier protein] dehydratase (EC 4.2.1.61), encoded by Potri.003G020300 or Potri.001G209900.
- NADP + O-(S-3R-hydroxyoctadecanoylpantetheine-4'-phosphoryl)-L-serine residue <=> NADPH + H+ + 3-Oxostearoyl-[acp] in the stroma. 3-oxo-stearoyl-[acyl-carrier protein] reductase (EC 1.1.1.100), encoded by Potri.010G056100 or Potri.008G178700.
- O-(S-3R-hydroxyoctadecanoylpantetheine-4'-phosphoryl)-L-serine residue <=> H2O + (2E)-Octadecenoyl-[acp] in the stroma. 3-hydroxystearoyl-[acyl-carrier protein] dehydratase (EC 4.2.1.59), encoded by Potri.003G020300 or Potri.001G209900.

Genes: Potri.003G020300, Potri.001G209900, Potri.010G056100, Potri.008G178700

Subsystem: fatty acid elongation -- saturated